One subsystem of Lactobacillus paracasei subsp. paracasei Lpp48 (Tjmoutinho/Lactobacillus), a genome-scale metabolic model of Lacticaseibacillus paracasei subsp. paracasei Lpp48: 7 reactions and 3 genes.
The model file names no subsystems; reactions are grouped by the subsystem or pathway that their identifiers have in BiGG, VMH, KEGG or MetaCyc, so a group may be only a fragment of its pathway.

- H2O + NAD + 3-Methylsalicylaldehyde <-> NADH + 2 H+ + 3-Methylsalicylate in the cytosol. rxn04723 (EC 1.2.1.-), encoded by 1256217_._3_._peg_._1805.
- NAD + (2-Naphthyl)methanol <-> NADH + H+ + 2-Naphthaldehyde in the cytosol. (2-naphthyl)methanol:NAD+ oxidoreductase (EC 1.1.1.1), encoded by 1256217_._3_._peg_._2622 or 1256217_._3_._peg_._730.
- H2O + NAD + 2-Naphthaldehyde <-> NADH + 2 H+ + 2-Naphthoic acid in the cytosol. rxn04737 (EC 1.2.1.-), encoded by 1256217_._3_._peg_._1805.
- H2O + NAD + Salicylaldehyde <-> NADH + 2 H+ + SALC in the cytosol. salicylaldehyde:NAD+ oxidoreductase (EC 1.2.1.-, 1.2.1.65), encoded by 1256217_._3_._peg_._1805.
- NAD + 1-Naphthalenemethanol <-> NADH + H+ + 1-Naphthaldehyde in the cytosol. 1-hydroxymethylnaphthalene:NAD+ oxidoreductase (EC 1.1.1.1), encoded by 1256217_._3_._peg_._2622 or 1256217_._3_._peg_._730.
- H2O + NAD + 1-Naphthaldehyde <-> NADH + 2 H+ + 1-Naphthoic acid in the cytosol. rxn04727 (EC 1.2.1.-), encoded by 1256217_._3_._peg_._1805.
- H2O + NAD + 4-Hydroxymethylsalicylaldehyde <-> NADH + 2 H+ + 4-Hydroxymethylsalicylate in the cytosol. rxn04744 (EC 1.2.1.-), encoded by 1256217_._3_._peg_._1805.

Subsystem: Naphthalene degradation